C5-Branched dibasic acid metabolism in Corynebacterium pseudotuberculosis
Subsystem of 1719.86 (emmamglass/PATHGENN), a genome-scale metabolic model of Corynebacterium pseudotuberculosis. It holds 4 reactions and 4 genes.
The model file names no subsystems; reactions are grouped by the subsystem or pathway that their identifiers have in BiGG, VMH, KEGG or MetaCyc, so a group may be only a fragment of its pathway.
Identifiers like cpl:Cp3995_1186 are KEGG genes, often of other species, which seem to stand in for this genome's matching genes.

reaction | equation | compartment | EC | gene rule | PMID
rxn02258_c: Succinyl-CoA:citramalate CoA-transferase | S-Citramalate + Succinyl-CoA <-> Succinate + L-Citramalyl-CoA | cytosol | 2.8.3.7 | cpl:Cp3995_1186 | -
rxn01734_c: Succinyl-CoA:citramalate CoA-transferase | Itaconate + Succinyl-CoA <-> Itaconyl-CoA + Succinate | cytosol | 2.8.3.20, 2.8.3.7 | cpl:Cp3995_1186 | -
rxn01805_c: (3S)-Citramalyl-Coa Hydro-Lyase (Itaconyl-Coa-Forming) | L-Citramalyl-CoA <-> H2O + Itaconyl-CoA | cytosol | 4.2.1.56 | cpl:Cp3995_1184 | -
rxn00177_c: (3S)-Citramalyl-Coa Pyruvate-Lyase (Acetyl-Coa-Forming) | L-Citramalyl-CoA <-> Pyruvate + Acetyl-CoA | cytosol | 4.1.3.24, 4.1.3.25 | bho:D560_1018 or cpl:Cp3995_1183 | -